BiGGr 562_28149: Pyruvate metabolism
Organism: Escherichia coli (genome 562.28149)
9 reactions and 24 genes.
The model file names no subsystems; reactions are grouped by the subsystem or pathway that their identifiers have in BiGG, VMH, KEGG or MetaCyc, so a group may be only a fragment of its pathway.

reaction | equation | compartment | EC | gene rule | PMID
ACKr: acetate kinase | acetate + ATP(4-) ⇌ acetyl phosphate(2-) + ADP(3-) | cytosol | 2.7.2.1, 2.7.2.15 | NDOHLCFO_04611 or NDOHLCFO_03506 or NDOHLCFO_00716 | -
PTAr: phosphotransacetylase | acetyl-CoA(4-) + phosphate ⇌ acetyl phosphate(2-) + coenzyme A(4-) | cytosol | 2.3.1.8 | NDOHLCFO_04612 or NDOHLCFO_00075 | -
ACALD: acetaldehyde dehydrogenase (acetylating) | acetaldehyde + coenzyme A(4-) + NAD(1-) ⇌ acetyl-CoA(4-) + hydron + NADH(2-) | cytosol | 1.2.1.10 | NDOHLCFO_02553 or NDOHLCFO_04192 | -
ALCD2x: alcohol dehydrogenase (ethanol) | ethanol + NAD(1-) ⇌ acetaldehyde + hydron + NADH(2-) | cytosol | 1.1.1.1, 1.1.1.71 | NDOHLCFO_04192 or NDOHLCFO_03903 | -
OAADC: oxaloacetate decarboxylase | hydron + oxaloacetate(2-) → CO2 + pyruvate | cytosol | 1.1.1.38, 1.1.1.40, 4.1.1.3 | NDOHLCFO_03505 | -
PFL: pyruvate formate lyase | coenzyme A(4-) + pyruvate → acetyl-CoA(4-) + formate | cytosol | 2.3.1.54 | (NDOHLCFO_03119 and NDOHLCFO_03120) or (NDOHLCFO_03119 and NDOHLCFO_00715) or (NDOHLCFO_01613 and NDOHLCFO_01614) or (NDOHLCFO_03119 and NDOHLCFO_03120 and NDOHLCFO_00202) | -
FHL: Formate-hydrogen lyase | formate + hydron → CO2 + dihydrogen | cytosol | - | NDOHLCFO_01806 and NDOHLCFO_00320 and NDOHLCFO_00321 and NDOHLCFO_00322 and NDOHLCFO_00318 and NDOHLCFO_00319 and NDOHLCFO_00317 | - Closed in the default model.
LDH_D: D-lactate dehydrogenase | (R)-lactate + NAD(1-) ⇌ hydron + NADH(2-) + pyruvate | cytosol | 1.1.1.28 | NDOHLCFO_03999 | -
ACS: acetyl-CoA synthetase | acetate + ATP(4-) + coenzyme A(4-) → acetyl-CoA(4-) + adenosine 5'-monophosphate(2-) + diphosphate(3-) | cytosol | 6.2.1.1 | NDOHLCFO_01795 | -